Organism: Bos taurus
Category: Metabolite Pathway / Metabolic
Propagated by homology from SMP0025730

## Summary
A triglyceride (TG, triacylglycerol, TAG, or triacylglyceride) is an ester derived from glycerol and three fatty acids. Triglycerides are the main constituents of body fat in humans and other animals, as well as vegetable fat. They are also present in the blood to enable the bidirectional transference of adipose fat and blood glucose from the liver, and are a major component of human skin oils. (Wikipedia) De novo biosynthesis of triglycerides is also known as the phosphatidic acid pathway, and it is mainly associated with the liver and adipose tissue. All membrane-localized enzymes are coloured dark green in the image. First, dihydroxyacetone phosphate (or glycerone phosphate) from glycolysis is used by the cytosolic enzyme glycerol-3-phosphate dehydrogenase [NAD(+)] to synthesize sn-glycerol 3-phosphate. Second, the mitochondrial outer membrane enzyme glycerol-3-phosphate acyltransferase esterifies an acyl-group to the sn-1 position of sn-glycerol 3-phosphate to form 1-acyl-sn-glycerol 3-phosphate (lysophosphatidic acid or LPA). The next three steps are localized to the endoplasmic reticulum membrane. The enzyme 1-acyl-sn-glycerol-3-phosphate acyltransferase converts LPA into phosphatidic acid (1,2-diacyl-sn-glycerol 3-phosphate) by esterifying an acyl-group to the sn-2 position of the glycerol backbone. Next, magnesium-dependent phosphatidate phosphatase catalyzes the conversion of phosphatidic acid into diacylglycerol. Last, the enzyme diacylglycerol O-acyltransferase synthesizes triacylglycerol from diacylglycerol and a fatty acyl-CoA.

## Proteins
Glycerol-3-phosphate dehydrogenase [NAD(+)], cytoplasmic (GPD1, Q5EA88)

## Metabolites
Coenzyme A; DG(18:3(9Z,12Z,15Z)/22:5(4Z,7Z,10Z,13Z,16Z)/0:0); Dihydroxyacetone phosphate; Eicosatetraenoyl-CoA; Glycerol 3-phosphate; Hydrogen Ion; LysoPA(18:3(9Z,12Z,15Z)/0:0); NAD; NADH; Osbondoyl-CoA; PA(18:3(9Z,12Z,15Z)/22:5(4Z,7Z,10Z,13Z,16Z)); Phosphate; TG(18:3(9Z,12Z,15Z)/22:5(4Z,7Z,10Z,13Z,16Z)/20:4(8Z,11Z,14Z,17Z)); Water; α-Linolenoyl-CoA

## Reactions among these elements
1. Dihydroxyacetone phosphate + NADH => Glycerol 3-phosphate + NAD; catalyst: Glycerol-3-phosphate dehydrogenase [NAD(+)], cytoplasmic (GPD1)
2. α-Linolenoyl-CoA + Glycerol 3-phosphate => Coenzyme A + LysoPA(18:3(9Z,12Z,15Z)/0:0); catalyst: Glycerol-3-phosphate acyltransferase (GNPAT)
3. LysoPA(18:3(9Z,12Z,15Z)/0:0) + Osbondoyl-CoA => Coenzyme A + PA(18:3(9Z,12Z,15Z)/22:5(4Z,7Z,10Z,13Z,16Z)); catalyst: 1-Acyl-sn-glycerol-3-phosphate acyltransferase (AGPAT1)
4. PA(18:3(9Z,12Z,15Z)/22:5(4Z,7Z,10Z,13Z,16Z)) + Water => DG(18:3(9Z,12Z,15Z)/22:5(4Z,7Z,10Z,13Z,16Z)/0:0) + Phosphate; catalyst: Phosphatidate phosphatase
5. DG(18:3(9Z,12Z,15Z)/22:5(4Z,7Z,10Z,13Z,16Z)/0:0) + Eicosatetraenoyl-CoA => TG(18:3(9Z,12Z,15Z)/22:5(4Z,7Z,10Z,13Z,16Z)/20:4(8Z,11Z,14Z,17Z)) + Coenzyme A; catalyst: Diacylglycerol O-acyltransferase

## References
PMID 16305752, PMID 16276094, PMID 11860120, PMID 19393038, PMID 11827942, PMID 12077321

Pathway: De Novo Triacylglycerol Biosynthesis TG(18:3(9Z,12Z,15Z)/22:5(4Z,7Z,10Z,13Z,16Z)/20:4(8Z,11Z,14Z,17Z)) (SMP0157930)